De Novo Triacylglycerol Biosynthesis TG(20:0/20:1(11Z)/20:3(5Z,8Z,11Z)) (SMP0076201, PW077217)

Organism: Bos taurus
Category: Metabolite Pathway / Metabolic
Propagated by homology from SMP0019120

Summary:
A triglyceride (TG, triacylglycerol, TAG, or triacylglyceride) is an ester derived from glycerol and three fatty acids. Triglycerides are the main constituents of body fat in humans and other animals, as well as vegetable fat. They are also present in the blood to enable the bidirectional transference of adipose fat and blood glucose from the liver, and are a major component of human skin oils (Wikipedia). De novo biosynthesis of triglycerides is also known as the phosphatidic acid pathway, and it is mainly associated with the liver and adipose tissue. All membrane-localized enzymes are coloured dark green in the image. First, dihydroxyacetone phosphate (or glycerone phosphate) from glycolysis is used by the cytosolic enzyme glycerol-3-phosphate dehydrogenase [NAD(+)] to synthesize sn-glycerol 3-phosphate. Second, the mitochondrial outer membrane enzyme glycerol-3-phosphate acyltransferase esterifies an acyl-group to the sn-1 position of sn-glycerol 3-phosphate to form 1-acyl-sn-glycerol 3-phosphate (lysophosphatidic acid or LPA). The next three steps are localized to the endoplasmic reticulum membrane. The enzyme 1-acyl-sn-glycerol-3-phosphate acyltransferase converts LPA into phosphatidic acid (1,2-diacyl-sn-glycerol 3-phosphate) by esterifying an acyl-group to the sn-2 position of the glycerol backbone. Next, magnesium-dependent phosphatidate phosphatase catalyzes the conversion of phosphatidic acid into diacylglycerol. Last, the enzyme diacylglycerol O-acyltransferase synthesizes triacylglycerol from diacylglycerol and a fatty acyl-CoA.

Proteins:
Glycerol-3-phosphate dehydrogenase [NAD(+)], cytoplasmic (GPD1, Q5EA88); Dihydroxyacetone phosphate acyltransferase (GNPAT, A4IF87); Lipin 1 (LPIN1, E1BPE8); Diacylglycerol O-acyltransferase 1 (DGAT1, Q8MK44); 1-acyl-sn-glycerol-3-phosphate acyltransferase alpha (AGPAT1, Q95JH2)

Metabolites:
Coenzyme A; DG(20:0/20:1(11Z)/0:0); Dihydroxyacetone phosphate; Eicosanoyl-CoA; Glycerol 3-phosphate; Gondoyl-CoA; Hydrogen Ion; LPA(20:0/0:0); Meadoyl-CoA; NAD; NADH; PA(20:0/20:1(11Z)); Phosphate; TG(20:0/20:1(11Z)/20:3(5Z,8Z,11Z)); Water

Reactions and transport:
1. NADH + Dihydroxyacetone phosphate + Hydrogen Ion => NAD + Glycerol 3-phosphate; catalysed by Glycerol-3-phosphate dehydrogenase [NAD(+)], cytoplasmic (GPD1)
2. Eicosanoyl-CoA + Glycerol 3-phosphate => Coenzyme A + LPA(20:0/0:0); catalysed by Dihydroxyacetone phosphate acyltransferase (GNPAT)
3. Transport: LPA(20:0/0:0) [Mitochondrial Outer Membrane] => LPA(20:0/0:0) [Endoplasmic Reticulum Membrane]
4. LPA(20:0/0:0) + Gondoyl-CoA => Coenzyme A + PA(20:0/20:1(11Z)); catalysed by 1-acyl-sn-glycerol-3-phosphate acyltransferase alpha (AGPAT1)
5. PA(20:0/20:1(11Z)) + Water => DG(20:0/20:1(11Z)/0:0) + Phosphate; catalysed by Lipin 1 (LPIN1)
6. DG(20:0/20:1(11Z)/0:0) + Meadoyl-CoA => TG(20:0/20:1(11Z)/20:3(5Z,8Z,11Z)) + Coenzyme A; catalysed by Diacylglycerol O-acyltransferase 1 (DGAT1)

Linked pathways:
Glycolysis via Dihydroxyacetone phosphate

References:
PMID 8944226, PMID 16305752, PMID 11860120, PMID 19393038, PMID 11827942, PMID 12077321